Polyketide sugar unit biosynthesis in Desulfobacterium autotrophicum (strain ATCC 43914 / DSM 3382 / HRM2)
Subsystem of Path2Models BMID000000140781, a genome-scale metabolic model of Desulfobacterium autotrophicum (strain ATCC 43914 / DSM 3382 / HRM2). It holds 4 reactions and 12 genes.
The model assigns no subsystems; reactions are grouped by the KEGG pathway of their KEGG reaction, so a group may be only a fragment of its pathway. Arrows are two-way because the pipeline did not curate directions.

1. dTDP-6-deoxy-L-talose:NADP+ 4-oxidoreductase, EC 1.1.1.133, 1.1.1.134
   H(+) + dTDP-4-dehydro-6-deoxy-L-mannose(2-) + NADPH ⇌ NADP(+) + dTDP-6-deoxy-beta-L-mannose  (intracellular)
   Genes: HRM2_21640 or MetaCyc_GHLR_2163_MONOMER
   KEGG R02776, R02777

2. dTDP-4-dehydro-6-deoxy-D-glucose 3,5-epimerase, EC 5.1.3.13
   dTDP-4-dehydro-6-deoxy-L-mannose(2-) ⇌ dTDP-4-dehydro-6-deoxy-alpha-D-glucose  (intracellular)
   Genes: HRM2_25240 or HRM2_25270 or MetaCyc_GHLR_2523_MONOMER or MetaCyc_GHLR_2526_MONOMER
   KEGG R06514

3. dTDPglucose 4,6-hydro-lyase, EC 4.2.1.46
   H2O + dTDP-4-dehydro-6-deoxy-alpha-D-glucose ⇌ dTDP-alpha-D-glucose  (intracellular)
   Genes: HRM2_08040 or HRM2_23040 or MetaCyc_GHLR_2303_MONOMER
   KEGG R06513

4. dTTP:alpha-D-glucose-1-phosphate thymidylyltransferase, EC 2.7.7.24, 2.7.7.33
   H(+) + diphosphate(3-) + dTDP-alpha-D-glucose ⇌ H(+) + dTTP(3-) + alpha-D-glucose 1-phosphate(2-)  (intracellular)
   Genes: HRM2_25230 or MetaCyc_GHLR_2522_MONOMER or MetaCyc_GHLR_2525_MONOMER
   KEGG R02328